bin_196 (David-Lee86/min-com-choc): pentose phosphate pathway (non-oxidative branch)
Organism: an organism or community that the file does not name
5 reactions and 9 genes.

1. Sedoheptulose-7-phosphate:D-glyceraldehyde-3-phosphate
   D-sedoheptulose 7-phosphate + D-glyceraldehyde 3-phosphate <=> D-ribose 5-phosphate + D-xylulose 5-phosphate  (cytosol)
   Genes: (bin_196_contig81_8343_8663_+) or (bin_196_contig81_7154_7417_+) or (bin_196_contig81_8560_9171_+) or (bin_196_contig81_7500_8102_+)

2. D-Ribose-5-phosphate ketol-isomerase
   D-ribose 5-phosphate <=> D-ribulose 5-phosphate  (cytosol)
   Genes: bin_196_contig81_16861_17415_+

3. D-Ribulose-5-phosphate 3-epimerase
   D-ribulose 5-phosphate <=> D-xylulose 5-phosphate  (cytosol)
   Genes: (bin_196_contig133_1349_1552_-) or (bin_196_contig133_1744_2034_-)

4. D-Fructose 6-phosphate:D-glyceraldehyde-3-phosphate glycolaldehyde transferase
   D-erythrose 4-phosphate + D-xylulose 5-phosphate <=> β-D-fructofuranose 6-phosphate + D-glyceraldehyde 3-phosphate  (cytosol)
   Genes: (bin_196_contig81_8343_8663_+) or (bin_196_contig81_7154_7417_+) or (bin_196_contig81_8560_9171_+) or (bin_196_contig81_7500_8102_+)

5. Sedoheptulose-7-phosphate:D-glyceraldehyde-3-phosphate
   D-sedoheptulose 7-phosphate + D-glyceraldehyde 3-phosphate <=> β-D-fructofuranose 6-phosphate + D-erythrose 4-phosphate  (cytosol)
   Genes: (bin_196_contig17_27401_27535_+) or (bin_196_contig17_26785_27246_+)

Genes: bin_196_contig81_8343_8663_+, bin_196_contig81_7154_7417_+, bin_196_contig81_8560_9171_+, bin_196_contig81_7500_8102_+, bin_196_contig81_16861_17415_+, bin_196_contig17_27401_27535_+, bin_196_contig17_26785_27246_+, bin_196_contig133_1349_1552_-, bin_196_contig133_1744_2034_-